AGORA2 Shigella flexneri K 272: Transport, periplasmatic (part 5 of 5)
Organism: Shigella flexneri K 272
1043 reactions.

844. Hydroxy Ropinirole diffusion extracellular to periplasm
   Hydroxy Ropinirole [extracellular space] <=> Hydroxy Ropinirole [periplasm]

845. rosuvastatin-glucuronide diffusion extracellular to periplasm
   rosuvastatin-glucuronide [extracellular space] <=> rosuvastatin-glucuronide [periplasm]

846. Glucuronate transport in via proton symport rosuvastatin-glucuronide, periplasmatic
   H+ [periplasm] + rosuvastatin-glucuronide [periplasm] => H+ [cytosol] + rosuvastatin-glucuronide [cytosol]

847. beta-glucuronidase reaction product export rosuvastatin, periplasmatic
   rosuvastatin [cytosol] => rosuvastatin [periplasm]

848. rosuvastatin diffusion extracellular to periplasm
   rosuvastatin [extracellular space] <=> rosuvastatin [periplasm]

849. R-6-Hydroxywarfarin Glucuronate diffusion extracellular to periplasm
   R-6-Hydroxywarfarin Glucuronate [extracellular space] <=> R-6-Hydroxywarfarin Glucuronate [periplasm]

850. Glucuronate transport in via proton symport R-6-Hydroxywarfarin Glucuronate, periplasmatic
   R-6-Hydroxywarfarin Glucuronate [periplasm] + H+ [periplasm] => R-6-Hydroxywarfarin Glucuronate [cytosol] + H+ [cytosol]

851. beta-glucuronidase reaction product export R-6-Hydroxywarfarin, periplasmatic
   R-6-Hydroxywarfarin [cytosol] => R-6-Hydroxywarfarin [periplasm]

852. R-6-Hydroxywarfarin diffusion extracellular to periplasm
   R-6-Hydroxywarfarin [extracellular space] <=> R-6-Hydroxywarfarin [periplasm]

853. R-7-Hydroxy Warfarin Glucuronate diffusion extracellular to periplasm
   R-7-Hydroxy Warfarin Glucuronate [extracellular space] <=> R-7-Hydroxy Warfarin Glucuronate [periplasm]

854. Glucuronate transport in via proton symport R-7-Hydroxy Warfarin Glucuronate, periplasmatic
   R-7-Hydroxy Warfarin Glucuronate [periplasm] + H+ [periplasm] => R-7-Hydroxy Warfarin Glucuronate [cytosol] + H+ [cytosol]

855. beta-glucuronidase reaction product export R-7-Hydroxywarfarin, periplasmatic
   R-7-Hydroxywarfarin [cytosol] => R-7-Hydroxywarfarin [periplasm]

856. R-7-Hydroxywarfarin diffusion extracellular to periplasm
   R-7-Hydroxywarfarin [extracellular space] <=> R-7-Hydroxywarfarin [periplasm]

857. R-8-Hydroxywarfarin Glucuronate diffusion extracellular to periplasm
   R-8-Hydroxywarfarin Glucuronate [extracellular space] <=> R-8-Hydroxywarfarin Glucuronate [periplasm]

858. Glucuronate transport in via proton symport R-8-Hydroxywarfarin Glucuronate, periplasmatic
   R-8-Hydroxywarfarin Glucuronate [periplasm] + H+ [periplasm] => R-8-Hydroxywarfarin Glucuronate [cytosol] + H+ [cytosol]

859. beta-glucuronidase reaction product export R-8-Hydroxywarfarin, periplasmatic
   R-8-Hydroxywarfarin [cytosol] => R-8-Hydroxywarfarin [periplasm]

860. R-8-Hydroxywarfarin diffusion extracellular to periplasm
   R-8-Hydroxywarfarin [extracellular space] <=> R-8-Hydroxywarfarin [periplasm]

861. Salicin diffusion extracellular to periplasm
   Salicin [extracellular space] <=> Salicin [periplasm]

862. salicin transport via PEP:Pyr PTS, periplasmatic
   Phosphoenolpyruvate [cytosol] + Salicin [periplasm] => Pyruvate [cytosol] + Salicin 6-phosphate [cytosol]

863. D-glucitol diffusion extracellular to periplasm
   D-glucitol [extracellular space] <=> D-glucitol [periplasm]

864. D sorbitol transport via PEPPyr PTS, periplasmatic
   Phosphoenolpyruvate [cytosol] + D-glucitol [periplasm] => Pyruvate [cytosol] + D-Sorbitol 6-phosphate [cytosol]

865. beta-glucuronidase reaction product export Sb-611855 (Intermediate Of M3), periplasmatic
   Sb-611855 (Intermediate Of M3) [cytosol] => Sb-611855 (Intermediate Of M3) [periplasm]

866. Sb-611855 (Intermediate Of M3) diffusion extracellular to periplasm
   Sb-611855 (Intermediate Of M3) [extracellular space] <=> Sb-611855 (Intermediate Of M3) [periplasm]

867. beta-glucuronidase reaction product export Sb_Y (Intermediate Of M4), periplasmatic
   Sb_Y (Intermediate Of M4) [cytosol] => Sb_Y (Intermediate Of M4) [periplasm]

868. Sb_Y (Intermediate Of M4) diffusion extracellular to periplasm
   Sb_Y (Intermediate Of M4) [extracellular space] <=> Sb_Y (Intermediate Of M4) [periplasm]

869. SCH 488128 diffusion extracellular to periplasm
   SCH 488128 [extracellular space] <=> SCH 488128 [periplasm]

870. Glucuronate transport in via proton symport SCH 488128, periplasmatic
   H+ [periplasm] + SCH 488128 [periplasm] => H+ [cytosol] + SCH 488128 [cytosol]

871. SCH 57871 Glucuronide diffusion extracellular to periplasm
   SCH 57871 Glucuronide [extracellular space] <=> SCH 57871 Glucuronide [periplasm]

872. Glucuronate transport in via proton symport SCH 57871 Glucuronide, periplasmatic
   H+ [periplasm] + SCH 57871 Glucuronide [periplasm] => H+ [cytosol] + SCH 57871 Glucuronide [cytosol]

873. beta-glucuronidase reaction product export SCH 57871, periplasmatic
   SCH 57871 [cytosol] => SCH 57871 [periplasm]

874. SCH 57871 diffusion extracellular to periplasm
   SCH 57871 [extracellular space] <=> SCH 57871 [periplasm]

875. selenite diffusion extracellular to periplasm
   selenite [extracellular space] <=> selenite [periplasm]

876. selenate diffusion extracellular to periplasm
   selenate [extracellular space] <=> selenate [periplasm]

877. D-serine diffusion extracellular to periplasm
   D-serine [extracellular space] <=> D-serine [periplasm]

878. d_Serine transport via proton symport, periplasmatic
   H+ [periplasm] + D-serine [periplasm] <=> H+ [cytosol] + D-serine [cytosol]

879. L-serine diffusion extracellular to periplasm
   L-serine [extracellular space] <=> L-serine [periplasm]

880. Major Facilitator (Mfs) Tcdb:2.A.18.8.1, periplasmatic
   H+ [periplasm] + L-serine [periplasm] => H+ [cytosol] + L-serine [cytosol]

881. Major Facilitator (Mfs) Tcdb:2.A.1.44.1, periplasmatic
   L-serine [periplasm] <=> L-serine [cytosol]

882. Nw 1689 Acyl Glucuronide diffusion extracellular to periplasm
   Nw 1689 Acyl Glucuronide [extracellular space] <=> Nw 1689 Acyl Glucuronide [periplasm]

883. Glucuronate transport in via proton symport Nw 1689 Acyl Glucuronide, periplasmatic
   H+ [periplasm] + Nw 1689 Acyl Glucuronide [periplasm] => H+ [cytosol] + Nw 1689 Acyl Glucuronide [cytosol]

884. beta-glucuronidase reaction product export Nw 1689 (N-Dealkylated Safinamide), periplasmatic
   Nw 1689 (N-Dealkylated Safinamide) [cytosol] => Nw 1689 (N-Dealkylated Safinamide) [periplasm]

885. Nw 1689 (N-Dealkylated Safinamide) diffusion extracellular to periplasm
   Nw 1689 (N-Dealkylated Safinamide) [extracellular space] <=> Nw 1689 (N-Dealkylated Safinamide) [periplasm]

886. Sulfathiazole Glucuronide diffusion extracellular to periplasm
   Sulfathiazole Glucuronide [extracellular space] <=> Sulfathiazole Glucuronide [periplasm]

887. Glucuronate transport in via proton symport Sulfathiazole Glucuronide, periplasmatic
   H+ [periplasm] + Sulfathiazole Glucuronide [periplasm] => H+ [cytosol] + Sulfathiazole Glucuronide [cytosol]

888. beta-glucuronidase reaction product export Sulfathiazole, periplasmatic
   Sulfathiazole [cytosol] => Sulfathiazole [periplasm]

889. Sulfathiazole diffusion extracellular to periplasm
   Sulfathiazole [extracellular space] <=> Sulfathiazole [periplasm]

890. Siroheme diffusion extracellular to periplasm
   Siroheme [extracellular space] <=> Siroheme [periplasm]

891. Siroheme transport via ABC system, periplasmatic
   ATP [cytosol] + H2O [cytosol] + Siroheme [periplasm] => ADP [cytosol] + H+ [cytosol] + phosphate [cytosol] + Siroheme [cytosol]

892. simvastatin-acyl-glucuronide diffusion extracellular to periplasm
   simvastatin-acyl-glucuronide [extracellular space] <=> simvastatin-acyl-glucuronide [periplasm]

893. Glucuronate transport in via proton symport simvastatin-acyl-glucuronide, periplasmatic
   H+ [periplasm] + simvastatin-acyl-glucuronide [periplasm] => H+ [cytosol] + simvastatin-acyl-glucuronide [cytosol]

894. 2-Sulfamoylacetylphenol Glucuronide diffusion extracellular to periplasm
   2-Sulfamoylacetylphenol Glucuronide [extracellular space] <=> 2-Sulfamoylacetylphenol Glucuronide [periplasm]

895. Glucuronate transport in via proton symport 2-Sulfamoylacetylphenol Glucuronide, periplasmatic
   H+ [periplasm] + 2-Sulfamoylacetylphenol Glucuronide [periplasm] => H+ [cytosol] + 2-Sulfamoylacetylphenol Glucuronide [cytosol]

896. beta-glucuronidase reaction product export 2-Sulfamoylacetylphenol, periplasmatic
   2-Sulfamoylacetylphenol [cytosol] => 2-Sulfamoylacetylphenol [periplasm]

897. 2-Sulfamoylacetylphenol diffusion extracellular to periplasm
   2-Sulfamoylacetylphenol [extracellular space] <=> 2-Sulfamoylacetylphenol [periplasm]

898. beta-glucuronidase reaction product export simvastatin dihydroxy acid form, periplasmatic
   simvastatin dihydroxy acid form [cytosol] => simvastatin dihydroxy acid form [periplasm]

899. simvastatin dihydroxy acid form diffusion extracellular to periplasm
   simvastatin dihydroxy acid form [extracellular space] <=> simvastatin dihydroxy acid form [periplasm]

900. SN38 glucuronide diffusion extracellular to periplasm
   SN38 glucuronide [extracellular space] <=> SN38 glucuronide [periplasm]

901. Glucuronate transport in via proton symport SN38 glucuronide, periplasmatic
   H+ [periplasm] + SN38 glucuronide [periplasm] => H+ [cytosol] + SN38 glucuronide [cytosol]

902. beta-glucuronidase reaction product export SN-38 (active metabolite of irinotecan), periplasmatic
   SN-38 [cytosol] => SN-38 [periplasm]

903. SN-38 diffusion extracellular to periplasm
   SN-38 [extracellular space] <=> SN-38 [periplasm]

904. sulfate diffusion extracellular to periplasm
   sulfate [extracellular space] <=> sulfate [periplasm]

905. sulfate transport via ABC system, periplasmatic, EC 3.6.3.25
   ATP [cytosol] + H2O [cytosol] + sulfate [periplasm] => ADP [cytosol] + H+ [cytosol] + phosphate [cytosol] + sulfate [cytosol]

906. Spermidine diffusion extracellular to periplasm
   Spermidine [extracellular space] <=> Spermidine [periplasm]

907. spermidine transport via ABC system, periplasmatic, EC 3.6.3.31
   ATP [cytosol] + H2O [cytosol] + Spermidine [periplasm] => ADP [cytosol] + H+ [cytosol] + phosphate [cytosol] + Spermidine [cytosol]

908. Sulfinpyrazone Glucuronide diffusion extracellular to periplasm
   Sulfinpyrazone Glucuronide [extracellular space] <=> Sulfinpyrazone Glucuronide [periplasm]

909. Glucuronate transport in via proton symport Sulfinpyrazone Glucuronide, periplasmatic
   H+ [periplasm] + Sulfinpyrazone Glucuronide [periplasm] => H+ [cytosol] + Sulfinpyrazone Glucuronide [cytosol]

910. Sulfinpyrazone Sulfone Glucuronide diffusion extracellular to periplasm
   Sulfinpyrazone Sulfone Glucuronide [extracellular space] <=> Sulfinpyrazone Sulfone Glucuronide [periplasm]

911. Glucuronate transport in via proton symport Sulfinpyrazone Sulfone Glucuronide, periplasmatic
   H+ [periplasm] + Sulfinpyrazone Sulfone Glucuronide [periplasm] => H+ [cytosol] + Sulfinpyrazone Sulfone Glucuronide [cytosol]

912. beta-glucuronidase reaction product export Sulfinpyrazone Sulfone, periplasmatic
   Sulfinpyrazone Sulfone [cytosol] => Sulfinpyrazone Sulfone [periplasm]

913. Sulfinpyrazone Sulfone diffusion extracellular to periplasm
   Sulfinpyrazone Sulfone [extracellular space] <=> Sulfinpyrazone Sulfone [periplasm]

914. beta-glucuronidase reaction product export Sulfinpyrazone, periplasmatic
   Sulfinpyrazone [cytosol] => Sulfinpyrazone [periplasm]

915. Sulfinpyrazone diffusion extracellular to periplasm
   Sulfinpyrazone [extracellular space] <=> Sulfinpyrazone [periplasm]

916. Sitagliptin M3 (Ether Glucuronide Conjugate Of A Hydroxylated Derivative) diffusion extracellular to periplasm
   Sitagliptin M3 (Ether Glucuronide Conjugate Of A Hydroxylated Derivative) [extracellular space] <=> Sitagliptin M3 (Ether Glucuronide Conjugate Of A Hydroxylated Derivative) [periplasm]

917. Glucuronate transport in via proton symport Sitagliptin M3 (Ether Glucuronide Conjugate Of A Hydroxylated Derivative), periplasm... <Preview truncated at 128 characters>
   H+ [periplasm] + Sitagliptin M3 (Ether Glucuronide Conjugate Of A Hydroxylated Derivative) [periplasm] => H+ [cytosol] + Sitagliptin M3 (Ether Glucuronide Conjugate Of A Hydroxylated Derivative) [cytosol]

918. Sitagliptin M4 (N-Carbomyl Glucuronide Conjugate) diffusion extracellular to periplasm
   Sitagliptin M4 (N-Carbomyl Glucuronide Conjugate) [extracellular space] <=> Sitagliptin M4 (N-Carbomyl Glucuronide Conjugate) [periplasm]

919. Glucuronate transport in via proton symport Sitagliptin M4 (N-Carbomyl Glucuronide Conjugate), periplasmatic
   H+ [periplasm] + Sitagliptin M4 (N-Carbomyl Glucuronide Conjugate) [periplasm] => H+ [cytosol] + Sitagliptin M4 (N-Carbomyl Glucuronide Conjugate) [cytosol]

920. beta-glucuronidase reaction product export Sitagliptin, periplasmatic
   Sitagliptin [cytosol] => Sitagliptin [periplasm]

921. Sitagliptin diffusion extracellular to periplasm
   Sitagliptin [extracellular space] <=> Sitagliptin [periplasm]

922. Sucrose diffusion extracellular to periplasm
   Sucrose [extracellular space] <=> Sucrose [periplasm]

923. sucrose transport via PEP:Pyr PTS, periplasmatic
   Phosphoenolpyruvate [cytosol] + Sucrose [periplasm] => Pyruvate [cytosol] + Sucrose 6-phosphate [cytosol]

924. sulfoacetate diffusion extracellular to periplasm
   sulfoacetate [extracellular space] <=> sulfoacetate [periplasm]

925. sulfoacetate transport via ABC system, periplasmatic
   ATP [cytosol] + H2O [cytosol] + sulfoacetate [periplasm] => ADP [cytosol] + H+ [cytosol] + phosphate [cytosol] + sulfoacetate [cytosol]

926. S-4-Hydroxywarfarin Glucuronate diffusion extracellular to periplasm
   S-4-Hydroxywarfarin Glucuronate [extracellular space] <=> S-4-Hydroxywarfarin Glucuronate [periplasm]

927. Glucuronate transport in via proton symport S-4-Hydroxywarfarin Glucuronate, periplasmatic
   S-4-Hydroxywarfarin Glucuronate [periplasm] + H+ [periplasm] => S-4-Hydroxywarfarin Glucuronate [cytosol] + H+ [cytosol]

928. beta-glucuronidase reaction product export S-4-Hydroxywarfarin, periplasmatic
   S-4-Hydroxywarfarin [cytosol] => S-4-Hydroxywarfarin [periplasm]

929. S-4-Hydroxywarfarin diffusion extracellular to periplasm
   S-4-Hydroxywarfarin [extracellular space] <=> S-4-Hydroxywarfarin [periplasm]

930. S-6-Hydroxywarfarin Glucuronate diffusion extracellular to periplasm
   S-6-Hydroxywarfarin Glucuronate [extracellular space] <=> S-6-Hydroxywarfarin Glucuronate [periplasm]

931. Glucuronate transport in via proton symport S-6-Hydroxywarfarin Glucuronate, periplasmatic
   S-6-Hydroxywarfarin Glucuronate [periplasm] + H+ [periplasm] => S-6-Hydroxywarfarin Glucuronate [cytosol] + H+ [cytosol]

932. beta-glucuronidase reaction product export S-6-Hydroxywarfarin, periplasmatic
   S-6-Hydroxywarfarin [cytosol] => S-6-Hydroxywarfarin [periplasm]

933. S-6-Hydroxywarfarin diffusion extracellular to periplasm
   S-6-Hydroxywarfarin [extracellular space] <=> S-6-Hydroxywarfarin [periplasm]

934. N-(2-Methyl-3-Chlorophenyl)-Anthranilic Acid diffusion extracellular to periplasm
   N-(2-Methyl-3-Chlorophenyl)-Anthranilic Acid [extracellular space] <=> N-(2-Methyl-3-Chlorophenyl)-Anthranilic Acid [periplasm]

935. Glucuronate transport in via proton symport N-(2-Methyl-3-Chlorophenyl)-Anthranilic Acid, periplasmatic
   H+ [periplasm] + N-(2-Methyl-3-Chlorophenyl)-Anthranilic Acid [periplasm] => H+ [cytosol] + N-(2-Methyl-3-Chlorophenyl)-Anthranilic Acid [cytosol]

936. Taurine diffusion extracellular to periplasm
   Taurine [extracellular space] <=> Taurine [periplasm]

937. taurine transport via ABC system, periplasmatic, EC 3.6.3.36
   ATP [cytosol] + H2O [cytosol] + Taurine [periplasm] => ADP [cytosol] + H+ [cytosol] + phosphate [cytosol] + Taurine [cytosol]

938. Troglitazone Glucuronide diffusion extracellular to periplasm
   Troglitazone Glucuronide [extracellular space] <=> Troglitazone Glucuronide [periplasm]

939. Glucuronate transport in via proton symport Troglitazone Glucuronide, periplasmatic
   H+ [periplasm] + Troglitazone Glucuronide [periplasm] => H+ [cytosol] + Troglitazone Glucuronide [cytosol]

940. beta-glucuronidase reaction product export Troglitazone, periplasmatic
   Troglitazone [cytosol] => Troglitazone [periplasm]

941. Troglitazone diffusion extracellular to periplasm
   Troglitazone [extracellular space] <=> Troglitazone [periplasm]

942. Thiamin diffusion extracellular to periplasm
   Thiamin [extracellular space] <=> Thiamin [periplasm]

943. thiamine transport via ABC system, periplasmatic
   ATP [cytosol] + H2O [cytosol] + Thiamin [periplasm] => ADP [cytosol] + H+ [cytosol] + phosphate [cytosol] + Thiamin [cytosol]

944. L-threonine diffusion extracellular to periplasm
   L-threonine [extracellular space] <=> L-threonine [periplasm]

945. L-threonine reversible transport via proton symport, periplasmatic
   H+ [periplasm] + L-threonine [periplasm] <=> H+ [cytosol] + L-threonine [cytosol]

946. beta-glucuronidase reaction product export thiomethyl-sulphoxide-conjugate-acetaminophen, periplasmatic
   thiomethyl-sulphoxide-conjugate-acetaminophen [cytosol] => thiomethyl-sulphoxide-conjugate-acetaminophen [periplasm]

947. thiomethyl-sulphoxide-conjugate-acetaminophen diffusion extracellular to periplasm
   thiomethyl-sulphoxide-conjugate-acetaminophen [extracellular space] <=> thiomethyl-sulphoxide-conjugate-acetaminophen [periplasm]

948. Thymidine diffusion extracellular to periplasm
   Thymidine [extracellular space] <=> Thymidine [periplasm]

949. Thymidine Transport in via Proton Symport Reversible, periplasmatic
   H+ [periplasm] + Thymidine [periplasm] <=> H+ [cytosol] + Thymidine [cytosol]

950. Thymidine Transport in via Sodium Symport, periplasmatic
   Sodium [periplasm] + Thymidine [periplasm] => Sodium [cytosol] + Thymidine [cytosol]

951. beta-glucuronidase reaction product export Tolfenamic Acid 1A, periplasmatic
   Tolfenamic Acid 1A [cytosol] => Tolfenamic Acid 1A [periplasm]

952. Tolfenamic Acid 1A diffusion extracellular to periplasm
   Tolfenamic Acid 1A [extracellular space] <=> Tolfenamic Acid 1A [periplasm]

953. beta-glucuronidase reaction product export Tolfenamic Acid 1B, periplasmatic
   Tolfenamic Acid 1B [cytosol] => Tolfenamic Acid 1B [periplasm]

954. Tolfenamic Acid 1B diffusion extracellular to periplasm
   Tolfenamic Acid 1B [extracellular space] <=> Tolfenamic Acid 1B [periplasm]

955. beta-glucuronidase reaction product export Tolfenamic Acid 1X, periplasmatic
   Tolfenamic Acid 1X [cytosol] => Tolfenamic Acid 1X [periplasm]

956. Tolfenamic Acid 1X diffusion extracellular to periplasm
   Tolfenamic Acid 1X [extracellular space] <=> Tolfenamic Acid 1X [periplasm]

957. beta-glucuronidase reaction product export Tolfenamic Acid 2A, periplasmatic
   Tolfenamic Acid 2A [cytosol] => Tolfenamic Acid 2A [periplasm]

958. Tolfenamic Acid 2A diffusion extracellular to periplasm
   Tolfenamic Acid 2A [extracellular space] <=> Tolfenamic Acid 2A [periplasm]

959. beta-glucuronidase reaction product export Tolfenamic Acid 2, periplasmatic
   Tolfenamic Acid 2 [cytosol] => Tolfenamic Acid 2 [periplasm]

960. Tolfenamic Acid 2 diffusion extracellular to periplasm
   Tolfenamic Acid 2 [extracellular space] <=> Tolfenamic Acid 2 [periplasm]

961. beta-glucuronidase reaction product export Tolfenamic Acid 3, periplasmatic
   Tolfenamic Acid 3 [cytosol] => Tolfenamic Acid 3 [periplasm]

962. Tolfenamic Acid 3 diffusion extracellular to periplasm
   Tolfenamic Acid 3 [extracellular space] <=> Tolfenamic Acid 3 [periplasm]

963. beta-glucuronidase reaction product export Tolfenamic Acid 4, periplasmatic
   Tolfenamic Acid 4 [cytosol] => Tolfenamic Acid 4 [periplasm]

964. Tolfenamic Acid 4 diffusion extracellular to periplasm
   Tolfenamic Acid 4 [extracellular space] <=> Tolfenamic Acid 4 [periplasm]

965. N-(2-Hydroxymethyl-3-Chlorophenyl)-Anthranilic Acid  diffusion extracellular to periplasm
   N-(2-Hydroxymethyl-3-Chlorophenyl)-Anthranilic Acid [extracellular space] <=> N-(2-Hydroxymethyl-3-Chlorophenyl)-Anthranilic Acid [periplasm]

966. Glucuronate transport in via proton symport N-(2-Hydroxymethyl-3-Chlorophenyl)-Anthranilic Acid, periplasmatic
   H+ [periplasm] + N-(2-Hydroxymethyl-3-Chlorophenyl)-Anthranilic Acid [periplasm] => H+ [cytosol] + N-(2-Hydroxymethyl-3-Chlorophenyl)-Anthranilic Acid [cytosol]

967. N-(2-Hydroxymethyl-3-Chloro-4-Hydroxyphenyl)-Anthranilic Acid  diffusion extracellular to periplasm
   N-(2-Hydroxymethyl-3-Chloro-4-Hydroxyphenyl)-Anthranilic Acid [extracellular space] <=> N-(2-Hydroxymethyl-3-Chloro-4-Hydroxyphenyl)-Anthranilic Acid [periplasm]

968. Glucuronate transport in via proton symport N-(2-Hydroxymethyl-3-Chloro-4-Hydroxyphenyl)-Anthranilic Acid, periplasmatic
   H+ [periplasm] + N-(2-Hydroxymethyl-3-Chloro-4-Hydroxyphenyl)-Anthranilic Acid [periplasm] => H+ [cytosol] + N-(2-Hydroxymethyl-3-Chloro-4-Hydroxyphenyl)-Anthranilic Acid [cytosol]

969. N-(2-Formyl-3-Chlorophenyl) Anthranilic Acid  diffusion extracellular to periplasm
   N-(2-Formyl-3-Chlorophenyl) Anthranilic Acid [extracellular space] <=> N-(2-Formyl-3-Chlorophenyl) Anthranilic Acid [periplasm]

970. Glucuronate transport in via proton symport N-(2-Formyl-3-Chlorophenyl) Anthranilic Acid, periplasmatic
   H+ [periplasm] + N-(2-Formyl-3-Chlorophenyl) Anthranilic Acid [periplasm] => H+ [cytosol] + N-(2-Formyl-3-Chlorophenyl) Anthranilic Acid [cytosol]

971. Tolfenamic Acid M4A diffusion extracellular to periplasm
   Tolfenamic Acid M4A [extracellular space] <=> Tolfenamic Acid M4A [periplasm]

972. Glucuronate transport in via proton symport Tolfenamic Acid M4A, periplasmatic
   H+ [periplasm] + Tolfenamic Acid M4A [periplasm] => H+ [cytosol] + Tolfenamic Acid M4A [cytosol]

973. N-(2-Methyl-3- Chloro-4-Hydroxyphenyl)-Anthranilic Acid  diffusion extracellular to periplasm
   N-(2-Methyl-3- Chloro-4-Hydroxyphenyl)-Anthranilic Acid [extracellular space] <=> N-(2-Methyl-3- Chloro-4-Hydroxyphenyl)-Anthranilic Acid [periplasm]

974. Glucuronate transport in via proton symport N-(2-Methyl-3- Chloro-4-Hydroxyphenyl)-Anthranilic Acid, periplasmatic
   H+ [periplasm] + N-(2-Methyl-3- Chloro-4-Hydroxyphenyl)-Anthranilic Acid [periplasm] => H+ [cytosol] + N-(2-Methyl-3- Chloro-4-Hydroxyphenyl)-Anthranilic Acid [cytosol]

975. Tolfenamic Acid M5A diffusion extracellular to periplasm
   Tolfenamic Acid M5A [extracellular space] <=> Tolfenamic Acid M5A [periplasm]

976. Glucuronate transport in via proton symport Tolfenamic Acid M5A, periplasmatic
   H+ [periplasm] + Tolfenamic Acid M5A [periplasm] => H+ [cytosol] + Tolfenamic Acid M5A [cytosol]

977. Tolfenamic Acid M5B diffusion extracellular to periplasm
   Tolfenamic Acid M5B [extracellular space] <=> Tolfenamic Acid M5B [periplasm]

978. Glucuronate transport in via proton symport Tolfenamic Acid M5B, periplasmatic
   H+ [periplasm] + Tolfenamic Acid M5B [periplasm] => H+ [cytosol] + Tolfenamic Acid M5B [cytosol]

979. N-(2-Methyl-3-Chloro-5-Hydroxyphenyl)-Anthranilic Acid  diffusion extracellular to periplasm
   N-(2-Methyl-3-Chloro-5-Hydroxyphenyl)-Anthranilic Acid [extracellular space] <=> N-(2-Methyl-3-Chloro-5-Hydroxyphenyl)-Anthranilic Acid [periplasm]

980. Glucuronate transport in via proton symport N-(2-Methyl-3-Chloro-5-Hydroxyphenyl)-Anthranilic Acid, periplasmatic
   H+ [periplasm] + N-(2-Methyl-3-Chloro-5-Hydroxyphenyl)-Anthranilic Acid [periplasm] => H+ [cytosol] + N-(2-Methyl-3-Chloro-5-Hydroxyphenyl)-Anthranilic Acid [cytosol]

981. beta-glucuronidase reaction product export N-(2-Methyl-3-Chloro-5-Hydroxyphenyl)-Anthranilic Acid, periplasmatic
   N-(2-Methyl-3-Chloro-5-Hydroxyphenyl)-Anthranilic Acid [cytosol] => N-(2-Methyl-3-Chloro-5-Hydroxyphenyl)-Anthranilic Acid [periplasm]

982. N-(2-Carboxy-3-Chlorophenyl)-Anthranilic Acid  diffusion extracellular to periplasm
   N-(2-Carboxy-3-Chlorophenyl)-Anthranilic Acid [extracellular space] <=> N-(2-Carboxy-3-Chlorophenyl)-Anthranilic Acid [periplasm]

983. Glucuronate transport in via proton symport N-(2-Carboxy-3-Chlorophenyl)-Anthranilic Acid, periplasmatic
   H+ [periplasm] + N-(2-Carboxy-3-Chlorophenyl)-Anthranilic Acid [periplasm] => H+ [cytosol] + N-(2-Carboxy-3-Chlorophenyl)-Anthranilic Acid [cytosol]

984. N-(2-Methyl-3-Chloro-4-Metoxyphenyl)-Anthranilic Acid  diffusion extracellular to periplasm
   N-(2-Methyl-3-Chloro-4-Metoxyphenyl)-Anthranilic Acid [extracellular space] <=> N-(2-Methyl-3-Chloro-4-Metoxyphenyl)-Anthranilic Acid [periplasm]

985. Glucuronate transport in via proton symport N-(2-Methyl-3-Chloro-4-Metoxyphenyl)-Anthranilic Acid, periplasmatic
   H+ [periplasm] + N-(2-Methyl-3-Chloro-4-Metoxyphenyl)-Anthranilic Acid [periplasm] => H+ [cytosol] + N-(2-Methyl-3-Chloro-4-Metoxyphenyl)-Anthranilic Acid [cytosol]

986. beta-glucuronidase reaction product export Tolfenamic Acid, periplasmatic
   Tolfenamic Acid [cytosol] => Tolfenamic Acid [periplasm]

987. Tolfenamic Acid diffusion extracellular to periplasm
   Tolfenamic Acid [extracellular space] <=> Tolfenamic Acid [periplasm]

988. Telmisartan Glucuronide diffusion extracellular to periplasm
   Telmisartan Glucuronide [extracellular space] <=> Telmisartan Glucuronide [periplasm]

989. Glucuronate transport in via proton symport Telmisartan Glucuronide, periplasmatic
   H+ [periplasm] + Telmisartan Glucuronide [periplasm] => H+ [cytosol] + Telmisartan Glucuronide [cytosol]

990. beta-glucuronidase reaction product export Telmisartan, periplasmatic
   Telmisartan [cytosol] => Telmisartan [periplasm]

991. Telmisartan diffusion extracellular to periplasm
   Telmisartan [extracellular space] <=> Telmisartan [periplasm]

992. beta-glucuronidase reaction product export thiomethyl-conjugate-acetaminophen, periplasmatic
   thiomethyl-conjugate-acetaminophen [cytosol] => thiomethyl-conjugate-acetaminophen [periplasm]

993. thiomethyl-conjugate-acetaminophen diffusion extracellular to periplasm
   thiomethyl-conjugate-acetaminophen [extracellular space] <=> thiomethyl-conjugate-acetaminophen [periplasm]

994. Trimethylamine N-oxide diffusion extracellular to periplasm
   Trimethylamine N-oxide [extracellular space] <=> Trimethylamine N-oxide [periplasm]

995. trimethylamine diffusion extracellular to periplasm
   trimethylamine [extracellular space] <=> trimethylamine [periplasm]

996. Tolcapone N-Acetyl Amino Glucuronide diffusion extracellular to periplasm
   Tolcapone N-Acetyl Amino Glucuronide [extracellular space] <=> Tolcapone N-Acetyl Amino Glucuronide [periplasm]

997. Glucuronate transport in via proton symport Tolcapone N-Acetyl Amino Glucuronide, periplasmatic
   H+ [periplasm] + Tolcapone N-Acetyl Amino Glucuronide [periplasm] => H+ [cytosol] + Tolcapone N-Acetyl Amino Glucuronide [cytosol]

998. beta-glucuronidase reaction product export Tolcapone N-Acetyl Amino Metabolite, periplasmatic
   Tolcapone N-Acetyl Amino Metabolite [cytosol] => Tolcapone N-Acetyl Amino Metabolite [periplasm]

999. Tolcapone N-Acetyl Amino Metabolite diffusion extracellular to periplasm
   Tolcapone N-Acetyl Amino Metabolite [extracellular space] <=> Tolcapone N-Acetyl Amino Metabolite [periplasm]

1000. Tolcapone Amine Glucuronide diffusion extracellular to periplasm
   Tolcapone Amine Glucuronide [extracellular space] <=> Tolcapone Amine Glucuronide [periplasm]

1001. Glucuronate transport in via proton symport Tolcapone Amine Glucuronide, periplasmatic
   H+ [periplasm] + Tolcapone Amine Glucuronide [periplasm] => H+ [cytosol] + Tolcapone Amine Glucuronide [cytosol]

1002. beta-glucuronidase reaction product export Tolcapone Amine Derivative, periplasmatic
   Tolcapone Amine Derivative [cytosol] => Tolcapone Amine Derivative [periplasm]

1003. Tolcapone Amine Derivative diffusion extracellular to periplasm
   Tolcapone Amine Derivative [extracellular space] <=> Tolcapone Amine Derivative [periplasm]

1004. Tolcapone 3-Beta-D-Glucuronide diffusion extracellular to periplasm
   Tolcapone 3-Beta-D-Glucuronide [extracellular space] <=> Tolcapone 3-Beta-D-Glucuronide [periplasm]

1005. Glucuronate transport in via proton symport Tolcapone 3-Beta-D-Glucuronide, periplasmatic
   H+ [periplasm] + Tolcapone 3-Beta-D-Glucuronide [periplasm] => H+ [cytosol] + Tolcapone 3-Beta-D-Glucuronide [cytosol]

1006. beta-glucuronidase reaction product export Tolcapone?Ñ?è, periplasmatic
   Tolcapone [cytosol] => Tolcapone [periplasm]

1007. Tolcapone?Ñ?è diffusion extracellular to periplasm
   Tolcapone [extracellular space] <=> Tolcapone [periplasm]

1008. beta-glucuronidase reaction product export Tempol Hydroxylamine, periplasmatic
   Tempol Hydroxylamine [cytosol] => Tempol Hydroxylamine [periplasm]

1009. Tempol Hydroxylamine diffusion extracellular to periplasm
   Tempol Hydroxylamine [extracellular space] <=> Tempol Hydroxylamine [periplasm]

1010. Tempol 1-O-Glucuronide And 4-O-Glucoside diffusion extracellular to periplasm
   Tempol 1-O-Glucuronide And 4-O-Glucoside [extracellular space] <=> Tempol 1-O-Glucuronide And 4-O-Glucoside [periplasm]

1011. Glucuronate transport in via proton symport Tempol 1-O-Glucuronide And 4-O-Glucoside, periplasmatic
   H+ [periplasm] + Tempol 1-O-Glucuronide And 4-O-Glucoside [periplasm] => H+ [cytosol] + Tempol 1-O-Glucuronide And 4-O-Glucoside [cytosol]

1012. Tempol 4-O-Glucuronide diffusion extracellular to periplasm
   Tempol 4-O-Glucuronide [extracellular space] <=> Tempol 4-O-Glucuronide [periplasm]

1013. Glucuronate transport in via proton symport Tempol 4-O-Glucuronide, periplasmatic
   H+ [periplasm] + Tempol 4-O-Glucuronide [periplasm] => H+ [cytosol] + Tempol 4-O-Glucuronide [cytosol]

1014. beta-glucuronidase reaction product export Tempol 4-O-Glucoside, periplasmatic
   Tempol 4-O-Glucoside [cytosol] => Tempol 4-O-Glucoside [periplasm]

1015. Tempol 4-O-Glucoside diffusion extracellular to periplasm
   Tempol 4-O-Glucoside [extracellular space] <=> Tempol 4-O-Glucoside [periplasm]

1016. Trehalose diffusion extracellular to periplasm
   Trehalose [extracellular space] <=> Trehalose [periplasm]

1017. trehalose transport via PEP:Pyr PTS, periplasmatic, EC 2.7.1.69
   Phosphoenolpyruvate [cytosol] + Trehalose [periplasm] => Pyruvate [cytosol] + alpha,alpha-Trehalose 6-phosphate [cytosol]

1018. L-tryptophan diffusion extracellular to periplasm
   L-tryptophan [extracellular space] <=> L-tryptophan [periplasm]

1019. L-tryptophan reversible transport via proton symport, periplasmatic
   H+ [periplasm] + L-tryptophan [periplasm] <=> H+ [cytosol] + L-tryptophan [cytosol]

1020. thiomethyl-sulphoxide-acetaminophen-glucuronide diffusion extracellular to periplasm
   thiomethyl-sulphoxide-acetaminophen-glucuronide [extracellular space] <=> thiomethyl-sulphoxide-acetaminophen-glucuronide [periplasm]

1021. Glucuronate transport in via proton symport thiomethyl-sulphoxide-acetaminophen-glucuronide, periplasmatic
   H+ [periplasm] + thiomethyl-sulphoxide-acetaminophen-glucuronide [periplasm] => H+ [cytosol] + thiomethyl-sulphoxide-acetaminophen-glucuronide [cytosol]

1022. thiosulfate(2-) diffusion extracellular to periplasm
   thiosulfate(2-) [extracellular space] <=> thiosulfate(2-) [periplasm]

1023. thiosulfate transport via ABC system, periplasmatic, EC 3.6.3.25
   ATP [cytosol] + H2O [cytosol] + thiosulfate(2-) [periplasm] => ADP [cytosol] + H+ [cytosol] + phosphate [cytosol] + thiosulfate(2-) [cytosol]

1024. tetradecanoate (n-C14:0) diffusion extracellular to periplasm
   tetradecanoate (n-C14:0) [extracellular space] <=> tetradecanoate (n-C14:0) [periplasm]

1025. Tetradecanoate transport via proton symport, periplasmatic
   H+ [periplasm] + tetradecanoate (n-C14:0) [periplasm] => H+ [cytosol] + tetradecanoate (n-C14:0) [cytosol]

1026. L-tyrosine diffusion extracellular to periplasm
   L-tyrosine [extracellular space] <=> L-tyrosine [periplasm]

1027. L-tyrosine reversible transport via proton symport, periplasmatic
   H+ [periplasm] + L-tyrosine [periplasm] <=> H+ [cytosol] + L-tyrosine [cytosol]

1028. uracil diffusion extracellular to periplasm
   uracil [extracellular space] <=> uracil [periplasm]

1029. uracil transport in via proton symport, periplasmatic
   H+ [periplasm] + uracil [periplasm] => H+ [cytosol] + uracil [cytosol]

1030. Uridine diffusion extracellular to periplasm
   Uridine [extracellular space] <=> Uridine [periplasm]

1031. Uridine Transport in via Proton Symport Reversible, periplasmatic
   H+ [periplasm] + Uridine [periplasm] <=> H+ [cytosol] + Uridine [cytosol]

1032. Uridine Transport in via Sodium Symport, periplasmatic
   Sodium [periplasm] + Uridine [periplasm] => Sodium [cytosol] + Uridine [cytosol]

1033. L-valine diffusion extracellular to periplasm
   L-valine [extracellular space] <=> L-valine [periplasm]

1034. L-valine transport via ABC system, periplasmatic
   ATP [cytosol] + H2O [cytosol] + L-valine [periplasm] => ADP [cytosol] + H+ [cytosol] + phosphate [cytosol] + L-valine [cytosol]

1035. L-valine reversible transport via proton symport, periplasmatic
   H+ [periplasm] + L-valine [periplasm] <=> H+ [cytosol] + L-valine [cytosol]

1036. L-Valine Transport in via Sodium Symport, periplasmatic
   Sodium [periplasm] + L-valine [periplasm] => Sodium [cytosol] + L-valine [cytosol]

1037. Xanthine diffusion extracellular to periplasm
   Xanthine [extracellular space] <=> Xanthine [periplasm]

1038. xanthine transport in via proton symport, periplasmatic
   H+ [periplasm] + Xanthine [periplasm] => H+ [cytosol] + Xanthine [cytosol]

1039. aldehydo-D-xylose diffusion extracellular to periplasm
   aldehydo-D-xylose [extracellular space] <=> aldehydo-D-xylose [periplasm]

1040. D-xylose transport via ABC system, periplasmatic
   ATP [cytosol] + H2O [cytosol] + aldehydo-D-xylose [periplasm] => ADP [cytosol] + H+ [cytosol] + phosphate [cytosol] + aldehydo-D-xylose [cytosol]

1041. D-Xylose Reversible Transport, periplasmatic
   aldehydo-D-xylose [periplasm] <=> aldehydo-D-xylose [cytosol]

1042. Zinc diffusion extracellular to periplasm
   Zinc [extracellular space] <=> Zinc [periplasm]

1043. zinc transport via ABC system, periplasmatic, EC 3.6.3.5
   ATP [cytosol] + H2O [cytosol] + Zinc [periplasm] => ADP [cytosol] + H+ [cytosol] + phosphate [cytosol] + Zinc [cytosol]